Cardiolipin Biosynthesis CL(a-13:0/i-13:0/16:0/i-24:0) (SMP0433403)

Organism: Mus musculus
Category: Metabolite Pathway / Metabolic

Summary
Cardiolipin (CL) is an important component of the inner mitochondrial membrane where it constitutes about 20% of the total lipid composition. It is essential for the optimal function of numerous enzymes that are involved in mitochondrial energy metabolism (Wikipedia). Cardiolipin biosynthesis occurs mainly in the mitochondria, but there also exists an alternative synthesis route for CDP-diacylglycerol that takes place in the endoplasmic reticulum. This second route may supplement this pathway. All membrane-localized enzymes are coloured dark green in the image. First, dihydroxyacetone phosphate (or glycerone phosphate) from glycolysis is used by the cytosolic enzyme glycerol-3-phosphate dehydrogenase [NAD(+)] to synthesize sn-glycerol 3-phosphate. Second, the mitochondrial outer membrane enzyme glycerol-3-phosphate acyltransferase esterifies an acyl-group to the sn-1 position of sn-glycerol 3-phosphate to form 1-acyl-sn-glycerol 3-phosphate (lysophosphatidic acid or LPA). Third, the enzyme 1-acyl-sn-glycerol-3-phosphate acyltransferase converts LPA into phosphatidic acid (PA or 1,2-diacyl-sn-glycerol 3-phosphate) by esterifying an acyl-group to the sn-2 position of the glycerol backbone. PA is then transferred to the inner mitochondrial membrane to continue cardiolipin synthesis. Fourth, magnesium-dependent phosphatidate cytidylyltransferase catalyzes the conversion of PA into CDP-diacylglycerol. Fifth, CDP-diacylglycerol--glycerol-3-phosphate 3-phosphatidyltransferase synthesizes phosphatidylglycerophosphate (PGP). Sixth, phosphatidylglycerophosphatase and protein-tyrosine phosphatase dephosphorylates PGP to form phosphatidylglycerol (PG). Last, cardiolipin synthase catalyzes the synthesis of cardiolipin by transferring a phosphatidyl group from a second CDP-diacylglycerol to PG. It requires a divalent metal cation cofactor.

References
PMID 3027100, PMID 3755721, PMID 3015943, PMID 1721057, PMID 16682971, PMID 16141072